One subsystem of Phenylobacterium-zucineum (paromita98/RECONSTRUCTION-OF-GENOME-SCALE-METABOLIC-MODEL), a genome-scale metabolic model of Phenylobacterium zucineum: 3 reactions and 1 gene.

1. ATP:pantothenate 4'-phosphotransferase, EC 2.7.1.33
   ATP + Pantetheine -> H+ + ADP + Phosphopantetheine  (cytosol)
   Genes: NC_011144_1_2003849_2003088

2. ATP:pantothenate 4'-phosphotransferase, EC 2.7.1.33
   ATP + N-Pantothenoylcysteine -> H+ + ADP + (R)-4'-Phosphopantothenoyl-L-cysteine  (cytosol)
   Genes: NC_011144_1_2003849_2003088

3. ATP:pantothenate 4'-phosphotransferase, EC 2.7.1.33
   ATP + PAN -> H+ + ADP + 4-phosphopantothenate  (cytosol)
   Genes: NC_011144_1_2003849_2003088

Subsystem: phosphopantothenate biosynthesis II